One subsystem of 198214.7 (emmamglass/ProbioticsAndWomensHealth), a genome-scale metabolic model of Shigella flexneri 2a str. 301: 3 reactions and 2 genes.
The model file names no subsystems; reactions are grouped by the subsystem or pathway that their identifiers have in BiGG, VMH, KEGG or MetaCyc, so a group may be only a fragment of its pathway.
Identifiers like sfl:SF3921 are KEGG genes, often of other species, which seem to stand in for this genome's matching genes.

reaction | equation | compartment | EC | gene rule | PMID
rxn07689 | (+)-7-Isojasmonic acid CoA + Acetyl-CoA <-> 3-Oxo-OPC4-CoA + CoA | cytosol | 2.3.1.16 | sfl:SF3921 or sfl:SF2420 | -
rxn07681 | OPC6-CoA + Acetyl-CoA <-> 3-Oxo-OPC8-CoA + CoA | cytosol | 2.3.1.16 | sfl:SF3921 or sfl:SF2420 | -
rxn07685 | OPC4-CoA + Acetyl-CoA <-> 3-Oxo-OPC6-CoA + CoA | cytosol | 2.3.1.16 | sfl:SF3921 or sfl:SF2420 | -

Subsystem: alpha-Linolenic acid metabolism